One subsystem of AGORA2 Enterococcus faecium TX0133B, a genome-scale metabolic model of Enterococcus faecium TX0133B, version 2.01: 15 reactions and 19 genes.

1. 5aizc decarboxylase, EC 4.1.1.21
   5-amino-1-(5-phospho-D-ribosyl)imidazole-4-carboxylate + H+ → 5-amino-1-(5-phospho-D-ribosyl)imidazole + CO2  (cytosol)
   Genes: (HMPREF9526_RS09000 and HMPREF9526_RS09005) or HMPREF9526_RS09005 or HMPREF9526_RS09000 or (WP_002301604.1 or WP_021414994.1)

2. 5-Hydroxyisourate amidohydrolase
   5-Hydroxyisourate + H2O ⇌ 5-Hydroxy-2-oxo-4-ureido-2,5-dihydro-1H-imidazole-5-carboxylate + H+  (cytosol)
   Genes: E6A31_RS06350 [WP_002288875.1] or E6A31_RS04705 [WP_002288305.1] or HMPREF9526_RS03125

3. Adenosine Deaminase, EC 3.5.4.4
   Adenosine + H2O + H+ → Inosine + Ammonium  (cytosol)
   Genes: E6A31_RS07725 [WP_002300943.1]

4. Purine-Nucleoside Phosphorylase (Inosine), EC 2.4.2.1, 2.4.2.15
   Inosine + phosphate ⇌ Hypoxanthine + alpha-D-Ribose 1-phosphate  (cytosol)
   Genes: (HMPREF9526_RS00825 or HMPREF9526_RS00830) or (E6A31_RS00285 [WP_002289198.1] or deoD [WP_002289197.1])

5. Purine-Nucleoside Phosphorylase (Deoxyinosine), EC 2.4.2.1, 2.4.2.4
   Deoxyinosine + phosphate ⇌ 2-Deoxy-D-ribose 1-phosphate + Hypoxanthine  (cytosol)
   Genes: (HMPREF9526_RS00825 or HMPREF9526_RS00830) or (deoD [WP_002289197.1] or E6A31_RS00285 [WP_002289198.1])

6. Purine-Nucleoside Phosphorylase (Deoxyadenosine), EC 2.4.2.1
   2-deoxyadenosine + phosphate ⇌ 2-Deoxy-D-ribose 1-phosphate + Adenine  (cytosol)
   Genes: (HMPREF9526_RS00830 or HMPREF9526_RS00825) or (deoD [WP_002289197.1] or E6A31_RS00285 [WP_002289198.1])

7. Purine-Nucleoside Phosphorylase (Deoxyguanosine), EC 2.4.2.1, 2.4.2.4
   Deoxyguanosine + phosphate ⇌ 2-Deoxy-D-ribose 1-phosphate + Guanine  (cytosol)
   Genes: (HMPREF9526_RS00830 or HMPREF9526_RS00825) or (deoD [WP_002289197.1] or E6A31_RS00285 [WP_002289198.1])

8. Guanine Deaminase, EC 3.5.4.3
   Guanine + H2O + H+ → Ammonium + Xanthine  (cytosol)
   Genes: E6A31_RS07725 [WP_002300943.1]

9. Xanthine hydrolysis
   H2O + Xanthine ⇌ 5-Ureido-4-imidazole carboxylate + H+  (cytosol)
   Genes: HMPREF9526_RS04570

10. xanthine phosphoribosyltransferase, EC 2.4.2.22, 2.4.2.8
   5-Phospho-alpha-D-ribose 1-diphosphate + Xanthine → Diphosphate + Xanthosine 5-phosphate  (cytosol)
   Genes: HMPREF9526_RS03595 or (HMPREF9526_RS08990 or E6A31_RS05590 [WP_002295469.1])

11. Purine-Nucleoside Phosphorylase (Guanosine), EC 2.4.2.1, 2.4.2.15
   Guanosine + phosphate ⇌ Guanine + alpha-D-Ribose 1-phosphate  (cytosol)
   Genes: (HMPREF9526_RS00825 or HMPREF9526_RS00830) or (E6A31_RS00285 [WP_002289198.1] or deoD [WP_002289197.1])

12. Purine nucleoside:orthophosphate ribosyltransferase
   Nebularine + phosphate ⇌ Purine + alpha-D-Ribose 1-phosphate  (cytosol)
   Genes: E6A31_RS00285 [WP_002289198.1] or deoD [WP_002289197.1]

13. Urate-3-ribonucleoside:orthophosphate D-ribosyltransferase
   phosphate + Urate-3-ribonucleoside ⇌ alpha-D-Ribose 1-phosphate + Urate  (cytosol)
   Genes: HMPREF9526_RS00870 or E6A31_RS00245 [WP_002289207.1]

14. adenosine hydrolase, EC 3.2.2.8
   Adenosine + H2O → Adenine + D-ribose  (cytosol)
   Genes: WP_002296444.1

15. N-Formiminoglycine hydroxylase
   N-Formimidoylglycine ⇌ 4-Imidazolone + H2O + H+  (cytosol)
   Genes: HMPREF9526_RS04570

Genes: HMPREF9526_RS09000, HMPREF9526_RS09005, WP_002301604.1, WP_021414994.1, E6A31_RS06350, E6A31_RS04705, HMPREF9526_RS03125, E6A31_RS07725, WP_002296444.1, HMPREF9526_RS04570, E6A31_RS00285, deoD, HMPREF9526_RS00830, HMPREF9526_RS00825, HMPREF9526_RS00870, E6A31_RS00245, HMPREF9526_RS03595, HMPREF9526_RS08990, E6A31_RS05590

Subsystem: Purine catabolism